Purine synthesis in Staphylococcus aureus M2
Subsystem of AGORA2 Staphylococcus aureus M2, a genome-scale metabolic model of Staphylococcus aureus M2, version 2.01. It holds 11 reactions and 12 genes.

1. adenylsuccinate lyase (ADSL1r), EC 4.3.2.2
   N6-(1,2-Dicarboxyethyl)-AMP <-> AMP + Fumarate  (cytosol)
   Genes: C679_RS0104910
   Rhea 16856; KEGG R01083; MetaNetX MNXR95493

2. adenylosuccinate lyase (ADSL2r), EC 4.3.2.2
   (S)-2-[5-Amino-1-(5-phospho-D-ribosyl)imidazole-4-carboxamido]succinate <-> 5-Amino-1-(5-Phospho-D-ribosyl)imidazole-4-carboxamide + Fumarate  (cytosol)
   Genes: C679_RS0104910
   MetaNetX MNXR95494

3. Phosphoribosylaminoimidazolecarboxamide Formyltransferase (AICART), EC 2.1.2.3
   10-Formyltetrahydrofolate + 5-Amino-1-(5-Phospho-D-ribosyl)imidazole-4-carboxamide <-> 5-Formamido-1-(5-phospho-D-ribosyl)imidazole-4-carboxamide + 5,6,7,8-Tetrahydrofolate  (cytosol)
   Genes: 1233245.3.474_12.peg
   Rhea 22195; KEGG R04560; MetaNetX MNXR95639

4. IMP Cyclohydrolase (IMPC), EC 2.1.2.3, 3.5.4.10
   H2O + IMP <-> 5-Formamido-1-(5-phospho-D-ribosyl)imidazole-4-carboxamide  (cytosol)
   Genes: 1233245.3.474_12.peg
   Rhea 18448; KEGG R01127; MetaNetX MNXR100783

5. Glutamine Phosphoribosyldiphosphate Amidotransferase (GLUPRT), EC 2.4.2.14
   L-glutamine + H2O + 5-Phospho-alpha-D-ribose 1-diphosphate -> L-glutamate + Diphosphate + 5-Phospho-beta-D-ribosylamine  (cytosol)
   Genes: 1233245.3.471.peg
   Rhea 14908; KEGG R01072; MetaNetX MNXR100287

6. phosphoribosylglycinamide synthetase (PRAGS), EC 6.3.4.13
   ATP + Glycine + 5-Phospho-beta-D-ribosylamine -> ADP + N1-(5-Phospho-D-ribosyl)glycinamide + H+ + phosphate  (cytosol)
   Genes: 1233245.3.475.peg
   MetaNetX MNXR69784

7. phosphoribosylglycinamide formyltransferase, irreversible (GARFTi), EC 2.1.2.2
   10-Formyltetrahydrofolate + N1-(5-Phospho-D-ribosyl)glycinamide -> N2-Formyl-N1-(5-phospho-D-ribosyl)glycinamide + H+ + 5,6,7,8-Tetrahydrofolate  (cytosol)
   Genes: 1233245.3.473_3.peg
   MetaNetX MNXR2551

8. Phosphoribosylformylglycinamidine Synthase (PRFGS), EC 6.3.5.3
   ATP + N2-Formyl-N1-(5-phospho-D-ribosyl)glycinamide + L-glutamine + H2O -> ADP + 2-(Formamido)-N1-(5-phospho-D-ribosyl)acetamidine + L-glutamate + H+ + phosphate  (cytosol)
   Genes: 1233245.3.468_7.peg or 1233245.3.469_6.peg or 1233245.3.470_5.peg
   MetaNetX MNXR103165

9. phosphoribosylaminoimidazole synthase (PRAIS), EC 6.3.3.1
   ATP + 2-(Formamido)-N1-(5-phospho-D-ribosyl)acetamidine -> ADP + 5-amino-1-(5-phospho-D-ribosyl)imidazole + 2 H+ + phosphate  (cytosol)
   Genes: 1233245.3.472_8.peg
   MetaNetX MNXR103157

10. Phosphoribosylaminoimidazole carboxylase (AIRC4), EC 4.1.1.21
   5-amino-1-(5-phospho-D-ribosyl)imidazole + ATP + Bicarbonate -> 5-amino-1-(5-phospho-D-ribosyl)imidazole-4-carboxylate + ADP + H+ + phosphate  (cytosol)
   Genes: 1233245.3.465_22.peg or 1233245.3.466_15.peg
   MetaNetX MNXR79878

11. phosphoribosylaminoimidazolesuccinocarboxamide synthase (PRASCSi), EC 6.3.2.6
   5-amino-1-(5-phospho-D-ribosyl)imidazole-4-carboxylate + L-aspartate + ATP -> (S)-2-[5-Amino-1-(5-phospho-D-ribosyl)imidazole-4-carboxamido]succinate + ADP + H+ + phosphate  (cytosol)
   Genes: 1233245.3.467_10.peg
   MetaNetX MNXR103158